Pathway: Cysteine and methionine metabolism - Candidatus Portiera aleyrodidarum BT-QVLC
KEGG pathway plr00270
Organism: Candidatus Portiera aleyrodidarum BT-QVLC (Prokaryotes > Bacteria > other Gammaproteobacteria > Portiera)
Projected from a reference pathway through KEGG orthologs, so not all of it need apply to this organism.
Class: Metabolism > Amino acid metabolism

Cysteine and methionine are sulfur-containing amino acids. Cysteine is synthesized from serine through different pathways in different organism groups. In bacteria and plants, cysteine is converted from serine (via acetylserine) by transfer of hydrogen sulfide. In animals, methionine-derived homocysteine is used as sulfur source and its condensation product with serine (cystathionine) is converted to cysteine. Cysteine is metabolized to pyruvate in multiple routes. Methionine is an essential amino acid, which animals cannot synthesize. In bacteria and plants, methionine is synthesized from aspartate. S-Adenosylmethionine (SAM), synthesized from methionine and ATP, is a methyl group donor in many important transfer reactions including DNA methylation for regulation of gene expression. SAM may also be used to regenerate methionine in the methionine salvage pathway.

## Methionine biosynthesis, aspartate => homoserine => methionine (module M00017, partly present)
1) L-Aspartate => 4-Phospho-L-aspartate. ATP + L-Aspartate <=> ADP + 4-Phospho-L-aspartate (R00480, EC 2.7.2.4). Catalysed by aspartate kinase: lysC (PAQ_227).
2) 4-Phospho-L-aspartate => L-Aspartate 4-semialdehyde. L-Aspartate 4-semialdehyde + Orthophosphate + NADP+ <=> 4-Phospho-L-aspartate + NADPH + H+ (R02291, EC 1.2.1.11). Catalysed by aspartate-semialdehyde dehydrogenase: asd (PAQ_039).
3) L-Aspartate 4-semialdehyde <=> L-Homoserine. L-Homoserine + NAD+ <=> L-Aspartate 4-semialdehyde + NADH + H+ (R01773, EC 1.1.1.3). Catalysed by homoserine dehydrogenase: hom (PAQ_289). Alternatively: L-Homoserine + NADP+ <=> L-Aspartate 4-semialdehyde + NADPH + H+ (R01775, EC 1.1.1.3). Catalysed by homoserine dehydrogenase: hom.
4) L-Homoserine <=> O-Succinyl-L-homoserine. Reaction R01777. No gene is listed for this step.
5) O-Succinyl-L-homoserine => L-Cystathionine. Reaction R03260. No gene is listed for this step.
6) From the product of step 3: L-Homoserine => O-Phospho-L-homoserine. Reaction R01771. No gene is listed for this step.
7) O-Phospho-L-homoserine => L-Cystathionine. Reaction R13363. No gene is listed for this step.
8) L-Cystathionine => L-Homocysteine. Reaction R01286. No gene is listed for this step.
9) L-Homocysteine => L-Methionine. 5-Methyltetrahydropteroyltri-L-glutamate + L-Homocysteine <=> Tetrahydropteroyltri-L-glutamate + L-Methionine (R04405, EC 2.1.1.14). Catalysed by 5-methyltetrahydropteroyltriglutamate--homocysteine methyltransferase: metE (PAQ_173).
